# Phenylalanine metabolism - Staphylococcus aureus subsp. aureus ECT-R 2 (MSSA)
KEGG pathway suc00360
Organism: Staphylococcus aureus subsp. aureus ECT-R 2 (MSSA) (Prokaryotes > Bacteria > Bacilli > Staphylococcus)
Derived from the reference map by orthology, which does not show that the pathway is active here.
Class: Metabolism > Amino acid metabolism

[Reactions]
  Phenylpyruvate <=> L-Phenylalanine. L-Phenylalanine + 2-Oxoglutarate <=> Phenylpyruvate + L-Glutamate (R00694, EC 2.6.1.9). Catalysed by histidinol-phosphate aminotransferase: ECTR2_2530, hisC (ECTR2_674).
  D-Phenylalanine <=> Phenylpyruvate. D-Phenylalanine + 2-Oxoglutarate <=> Phenylpyruvate + D-Glutamate (R01582, EC 2.6.1.21). Catalysed by D-alanine transaminase: dat (ECTR2_1590).
